One subsystem of Klebsiella_SEED_model (itsamit/GCM), a genome-scale metabolic model of an organism or community that the file does not name: 5 reactions and 10 genes.
The model file names no subsystems; reactions are grouped by the subsystem or pathway that their identifiers have in BiGG, VMH, KEGG or MetaCyc, so a group may be only a fragment of its pathway.

1. glycerol NAD plus 2 oxidoreductase, EC 1.1.1.6
   NAD + Glycerol ⇌ NADH + H+ + Glycerone  (cytosol_0)
   Genes: fig|6666666.1000593.peg.852 or fig|6666666.1000593.peg.852

2. ATP:glycerone phosphotransferase, EC 2.7.1.29
   ATP + Glycerone ⇌ ADP + H+ + Glycerone-phosphate  (cytosol_0)
   Genes: fig|6666666.1000593.peg.433 or fig|6666666.1000593.peg.814

3. ATP:glycerol 3-phosphotransferase, EC 2.7.1.30
   ATP + Glycerol ⇌ ADP + H+ + Glycerol-3-phosphate  (cytosol_0)
   Genes: fig|6666666.1000593.peg.1167

4. Glycerol:NAD+ oxidoreductase, EC 1.1.1.-, 1.1.1.1, 1.1.1.21
   NAD + Glycerol ⇌ NADH + H+ + D-Glyceraldehyde  (cytosol_0)
   Genes: fig|6666666.1000593.peg.3398 or fig|6666666.1000593.peg.3682 or fig|6666666.1000593.peg.432 or fig|6666666.1000593.peg.3458 or fig|6666666.1000593.peg.1232

5. Digalactosyl-diacylglycerol galactohydrolase, EC 3.2.1.22
   H2O + DGDG ⇌ Galactose + MGDG  (cytosol_0)
   Genes: fig|6666666.1000593.peg.867

Subsystem: Glycerolipid metabolism